One subsystem of blankName (saracardoso/Metabolic_Models), a genome-scale metabolic model of Homo sapiens: 10 reactions and 8 genes.

- acetoacetyl-CoA + acetyl-CoA + H2O → CoA + H+ + HMG-CoA in the mitochondria. MAR01573 (EC 2.3.3.10), encoded by HMGCS2. PMID 11479731, 11087424, 11108725, 1358203, 7893153. Closed in the default model.
- farnesyl-PP + 7 isopentenyl-pPP → all-trans-decaprenyl-diphosphate + 7 PPi in the cytosol. MAR06901 (EC 2.5.1.91), encoded by PDSS1 or PDSS2.
- 4-hydroxybenzoate + all-trans-decaprenyl-diphosphate → 3-decaprenyl-4-hydroxybenzoate + PPi in the mitochondria. MAR06903 (EC 2.5.1.39), encoded by COQ2.
- 3-decaprenyl-4-hydroxybenzoate + H+ + NADPH + O2 → 3,4-dihydroxy-5-all-trans-decaprenylbenzoate + H2O + NADP+ in the mitochondria. MAR06904 (EC 1.14.13.-), encoded by COQ6.
- 3,4-dihydroxy-5-all-trans-decaprenylbenzoate + SAM → 3-methoxy-4-hydroxy-5-all-trans-decaprenylbenzoate + H+ + SAH in the mitochondria. MAR06905 (EC 2.1.1.114), encoded by COQ3.
- 3-methoxy-4-hydroxy-5-all-trans-decaprenylbenzoate + H+ → 2-methoxy-6-(all-trans-decaprenyl)phenol + CO2 in the mitochondria. MAR06906 (EC 4.1.1.-), no gene assigned.
- 2-methoxy-6-(all-trans-decaprenyl)phenol + H+ + NADPH + O2 → 2-methoxy-6-all trans-decaprenyl-2-methoxy-1,4-benzoquinol + H2O + NADP+ in the mitochondria. MAR06907 (EC 1.14.13.-), encoded by COQ6.
- 2-methoxy-6-all trans-decaprenyl-2-methoxy-1,4-benzoquinol + SAM → 6-methoxy-3-methyl-2-all-trans-decaprenyl-1,4-benzoquinol + H+ + SAH in the mitochondria. MAR06908 (EC 2.1.1.201), encoded by COQ5.
- 6-methoxy-3-methyl-2-all-trans-decaprenyl-1,4-benzoquinol + H+ + NADPH + O2 → 3-demethylubiquinol-10 + H2O + NADP+ in the mitochondria. MAR06909 (EC 1.14.-.-), encoded by COQ7.
- 3-demethylubiquinol-10 + SAM → H+ + SAH + ubiquinol in the mitochondria. MAR06910 (EC 2.1.1.64), encoded by COQ3.

Genes: HMGCS2, PDSS1, PDSS2, COQ2, COQ6, COQ3, COQ5, COQ7

Subsystem: Terpenoid backbone biosynthesis